One subsystem of 1496.16373.PATRIC.KEGGprot.bhi (csbl/cdifficile_diet_interactions), a genome-scale metabolic model of an organism or community that the file does not name: 8 reactions and 7 genes.
The model file names no subsystems; reactions are grouped by the subsystem or pathway that their identifiers have in BiGG, VMH, KEGG or MetaCyc, so a group may be only a fragment of its pathway.
Identifiers like cdf:CD630_15340 are KEGG genes, often of other species, which seem to stand in for this genome's matching genes.

1. (5-Glutamyl)-peptide:amino-acid 5-glutamyltransferase, EC 2.3.2.2
   R-S-Glutathione + H2O ⇌ R-S-Cysteinylglycine + L-Glutamate  (cytosol)
   Genes: cdf:CD630_15340

2. Glutathione Gamma-Glutamylaminopeptidase, EC 2.3.2.2, 3.4.19.13
   H2O + GSH ⇌ L-Glutamate + Cys-Gly  (cytosol)
   Genes: cdf:CD630_15340

3. L-cysteinylglycine dipeptidase, EC 3.4.11.1, 3.4.11.2, 3.4.11.23
   Cys-Gly + H2O ⇌ L-Cysteine + Glycine  (cytosol)
   Genes: fla:SY85_08705 or cdf:CD630_13000 or cdf:CD630_07080

4. Cytosol Aminopeptidase, EC 3.4.11.1, 3.4.11.2, 3.4.11.23
   R-S-Cysteinylglycine + H2O ⇌ Glycine + R-S-Alanine  (cytosol)
   Genes: fla:SY85_08705 or cdf:CD630_13000 or cdf:CD630_07080

5. Glutathione:L-Amino-Acid 5-Glutamyltransferase, EC 2.3.2.2
   L-Amino acid + GSH ⇌ (5-L-Glutamyl)-L-amino acid + Cys-Gly  (cytosol)
   Genes: cdf:CD630_15340

6. S-adenosylmethioninamine:cadaverine 3-aminopropyltransferase, EC 2.5.1.16
   Cadaverine + S-Adenosylmethioninamine ⇌ Aminopropylcadaverine + H+ + 5-Methylthioadenosine  (cytosol)
   Genes: cdf:CD630_08900

7. Glutathione Reductase (Nadph), EC 1.6.4.2, 1.8.1.7
   Oxidized glutathione + NADPH + H+ ⇌ NADP + 2 GSH  (cytosol)
   Genes: llm:llmg_2331

8. GLUTATHIONE PEROXIDASE 6, EC 1.11.1.9
   H2O2 + 2 GSH → 2 H2O + Oxidized glutathione  (cytosol)
   Genes: hyh:D3Y59_01250

Genes: fla:SY85_08705, cdf:CD630_13000, cdf:CD630_07080, llm:llmg_2331, hyh:D3Y59_01250, cdf:CD630_15340, cdf:CD630_08900

Subsystem: Glutathione metabolism